One subsystem of AGORA2 Escherichia coli FRIK1996, a genome-scale metabolic model of Escherichia coli FRIK1996, version 2.01: 3 reactions and 2 genes.

- CoA + 3-Oxoadipyl-CoA => Acetyl-CoA + Succinyl-CoA in the cytosol. 3-oxoadipyl-CoA thiolase (EC 2.3.1.174), no gene assigned.
- cis-1,2-dihydroxycyclohexa-3,5-diene-1-carboxylate + NAD+ => Catechol + CO2 + H+ + NADH in the cytosol. 1,2-dihydrodihydroxybenzoate dehydrogenase (EC 1.3.1.25), encoded by WP_000347633.1.
- Benzoylformate + H+ <=> Benzaldehyde + CO2 in the cytosol. benzoylformate carboxy-lyase, encoded by ECFRIK1996_RS13435.

Genes: WP_000347633.1, ECFRIK1996_RS13435

Subsystem: Benzoate degradation